EMBL GEMs Bacillus mycoides ATCC 6462: Glyoxylate Metabolism
Organism: Bacillus mycoides ATCC 6462
3 reactions and 2 genes.
The model file names no subsystems; reactions are grouped by the subsystem or pathway that their identifiers have in BiGG, VMH, KEGG or MetaCyc, so a group may be only a fragment of its pathway.

- ATP + (R)-Glycerate → 3-Phospho-D-glycerate + ADP + H+ in the cytosol. Glycerate kinase (EC 2.7.1.31), encoded by WP_002124706.1.
- Glyoxylate + H+ + NADH → Glycolate + NAD+ in the cytosol. Glycolate dehydrogenase (NAD) (EC 1.1.1.79), encoded by WP_002129689.1.
- Glyoxylate + H+ + NADPH → Glycolate + NADP+ in the cytosol. Glycolate dehydrogenase (NADP) (EC 1.1.1.79), encoded by WP_002129689.1.